Pathway: 2-Oxocarboxylic acid metabolism - Salinicoccus sp. HZC-1
KEGG pathway sahz01210
Organism: Salinicoccus sp. HZC-1 (Prokaryotes > Bacteria > Bacilli > Salinicoccus)
Projected from a reference pathway through KEGG orthologs, so not all of it need apply to this organism.
Only part of this genome's gene assignments is listed here.
Class: Pathway map

2-Oxocarboxylic acids, also called 2-oxo acids and alpha-keto acids, are the most elementary set of metabolites that includes pyruvate (2-oxopropanoate), 2-oxobutanoate, oxaloacetate (2-oxosuccinate) and 2-oxoglutarate. This diagram illustrates the architecture of chain extension and modification reaction modules for 2-oxocarboxylic acids. The chain extension module RM001 is a tricarboxylic pathway where acetyl-CoA derived carbon is used to extend the chain length by one. The chain modification modules RM002 (including RM032) and RM033, together with a reductive amination step (RC00006 or RC00036), generate basic and branched-chain amino acids, respectively. The modification module RM030 is used in the biosynthesis of glucosinolates, a class of plant secondary metabolites, for conversion to oxime followed by addition of thio-glucose moiety. Furthermore, the chain extension from 2-oxoadipate to 2-oxosuberate is followed by coenzyme B biosynthesis in methonogenic archaea.

Valine/isoleucine biosynthesis, pyruvate => valine / 2-oxobutanoate => isoleucine (module M00019, complete in this genome):
1) Pyruvate => (S)-2-Acetolactate. (S)-2-Acetolactate + CO2 <=> 2 Pyruvate (R00226, EC 2.2.1.6). Catalysed by acetolactate synthase I/III small subunit: ilvN (ACKRAT_04775).
2) (S)-2-Acetolactate <=> 3-Hydroxy-3-methyl-2-oxobutanoic acid (R05071, EC 1.1.1.86). Catalysed by ketol-acid reductoisomerase: ilvC (ACKRAT_04780).
3) 3-Hydroxy-3-methyl-2-oxobutanoic acid => (R)-2,3-Dihydroxy-3-methylbutanoate. (R)-2,3-Dihydroxy-3-methylbutanoate + NADP+ <=> 3-Hydroxy-3-methyl-2-oxobutanoic acid + NADPH + H+ (R04440, EC 1.1.1.86). Catalysed by ketol-acid reductoisomerase: ilvC.
  Alternative to steps 2-3: (S)-2-Acetolactate => (R)-2,3-Dihydroxy-3-methylbutanoate. (R)-2,3-Dihydroxy-3-methylbutanoate + NADP+ <=> (S)-2-Acetolactate + NADPH + H+ (R04439, EC 1.1.1.86). Catalysed by ketol-acid reductoisomerase: ilvC.
4) (R)-2,3-Dihydroxy-3-methylbutanoate => 3-Methyl-2-oxobutanoic acid. (R)-2,3-Dihydroxy-3-methylbutanoate <=> 3-Methyl-2-oxobutanoic acid + H2O (R04441, EC 4.2.1.9). Catalysed by dihydroxy-acid dehydratase: ilvD (ACKRAT_04765).
5) 3-Methyl-2-oxobutanoic acid <=> L-Valine. Reaction R01214.
6) New starting compound: 2-Oxobutanoate => (S)-2-Aceto-2-hydroxybutanoate. Pyruvate + 2-Oxobutanoate <=> (S)-2-Aceto-2-hydroxybutanoate + CO2 (R08648, EC 2.2.1.6). Catalysed by acetolactate synthase I/III small subunit: ilvN.
7) (S)-2-Aceto-2-hydroxybutanoate <=> (R)-3-Hydroxy-3-methyl-2-oxopentanoate (R05069, EC 1.1.1.86). Catalysed by ketol-acid reductoisomerase: ilvC.
8) (R)-3-Hydroxy-3-methyl-2-oxopentanoate => (R)-2,3-Dihydroxy-3-methylpentanoate. (R)-2,3-Dihydroxy-3-methylpentanoate + NADP+ <=> (R)-3-Hydroxy-3-methyl-2-oxopentanoate + NADPH + H+ (R05068, EC 1.1.1.86). Catalysed by ketol-acid reductoisomerase: ilvC.
9) (R)-2,3-Dihydroxy-3-methylpentanoate => (S)-3-Methyl-2-oxopentanoic acid. (R)-2,3-Dihydroxy-3-methylpentanoate <=> (S)-3-Methyl-2-oxopentanoic acid + H2O (R05070, EC 4.2.1.9). Catalysed by dihydroxy-acid dehydratase: ilvD.
10) (S)-3-Methyl-2-oxopentanoic acid <=> L-Isoleucine. Reaction R02199.

Citrate cycle, first carbon oxidation, oxaloacetate => 2-oxoglutarate (module M00010, complete in this genome):
1) Oxaloacetate + Acetyl-CoA => Citrate. Reaction R00351.
2) Citrate => Isocitrate. Reaction R01325 then R01900 or R01324.
3) Isocitrate => 2-Oxoglutarate. Isocitrate + NADP+ <=> Oxalosuccinate + NADPH + H+ (R01899, EC 1.1.1.42). Catalysed by isocitrate dehydrogenase: icd (ACKRAT_07920). Then: Oxalosuccinate <=> 2-Oxoglutarate + CO2 (R00268, EC 1.1.1.42). Catalysed by isocitrate dehydrogenase: icd. Alternatively: Isocitrate + NADP+ <=> 2-Oxoglutarate + CO2 + NADPH + H+ (R00267, EC 1.1.1.42). Catalysed by isocitrate dehydrogenase: icd.

Leucine biosynthesis, 2-oxoisovalerate => 2-oxoisocaproate (module M00432, complete in this genome):
1) 3-Methyl-2-oxobutanoic acid + Acetyl-CoA => alpha-Isopropylmalate. Reaction R01213.
2) alpha-Isopropylmalate => (2R,3S)-3-Isopropylmalate. alpha-Isopropylmalate <=> 2-Isopropylmaleate + H2O (R03968, EC 4.2.1.33). Catalysed by 3-isopropylmalate/(R)-2-methylmalate dehydratase large subunit: leuC (ACKRAT_04795); 3-isopropylmalate/(R)-2-methylmalate dehydratase small subunit: leuD (ACKRAT_04800). Then: (2R,3S)-3-Isopropylmalate <=> 2-Isopropylmaleate + H2O (R04001, EC 4.2.1.33). Catalysed by 3-isopropylmalate/(R)-2-methylmalate dehydratase large subunit: leuC; 3-isopropylmalate/(R)-2-methylmalate dehydratase small subunit: leuD.
3) (2R,3S)-3-Isopropylmalate => 4-Methyl-2-oxopentanoate. (2R,3S)-3-Isopropylmalate + NAD+ <=> (2S)-2-Isopropyl-3-oxosuccinate + NADH + H+ (R04426, EC 1.1.1.85). Catalysed by 3-isopropylmalate dehydrogenase: leuB (ACKRAT_04790). Then: 4-Methyl-2-oxopentanoate + CO2 <=> (2S)-2-Isopropyl-3-oxosuccinate (R01652). Non-enzymatic.

Isoleucine biosynthesis, pyruvate => 2-oxobutanoate (module M00535, partly present):
1) Pyruvate => (R)-2-Methylmalate. Reaction R07399.
2) (R)-2-Methylmalate => 2-Methylmaleate. (R)-2-Methylmalate <=> 2-Methylmaleate + H2O (R03896, EC 4.2.1.35). Catalysed by 3-isopropylmalate/(R)-2-methylmalate dehydratase large subunit: leuC; 3-isopropylmalate/(R)-2-methylmalate dehydratase small subunit: leuD.
3) 2-Methylmaleate => D-erythro-3-Methylmalate. 2-Methylmaleate + H2O <=> D-erythro-3-Methylmalate (R03898, EC 4.2.1.35). Catalysed by 3-isopropylmalate/(R)-2-methylmalate dehydratase large subunit: leuC; 3-isopropylmalate/(R)-2-methylmalate dehydratase small subunit: leuD.
4) D-erythro-3-Methylmalate => 2-Oxobutanoate. 2-Oxobutanoate + CO2 + NADH + H+ <=> D-erythro-3-Methylmalate + NAD+ (R00994, EC 1.1.1.85). Catalysed by 3-isopropylmalate dehydrogenase: leuB.

Further reactions:
  2-Oxoglutarate => Succinyl-CoA. 2-Oxoglutarate + CoA + NAD+ <=> Succinyl-CoA + CO2 + NADH + H+ (R08549, EC 1.2.1.105). Catalysed by dihydrolipoyl dehydrogenase: lpdA (ACKRAT_04740), lpdA (ACKRAT_06880); 2-oxoglutarate dehydrogenase E2 component (dihydrolipoamide succinyltransferase): odhB (ACKRAT_07370).
  2-Oxoadipate => Glutaryl-CoA. 2-Oxoadipate + CoA + NAD+ <=> Glutaryl-CoA + CO2 + NADH + H+ (R01933, EC 1.2.1.-). Catalysed by dihydrolipoyl dehydrogenase: lpdA; 2-oxoglutarate dehydrogenase E2 component (dihydrolipoamide succinyltransferase): odhB.
  Pyruvate => Acetyl-CoA. Pyruvate + CoA + NAD+ <=> Acetyl-CoA + CO2 + NADH + H+ (R00209, EC 1.2.1.104). Catalysed by pyruvate dehydrogenase E1 component subunit alpha: pdhA (ACKRAT_04725); dihydrolipoyl dehydrogenase: lpdA; pyruvate dehydrogenase E2 component (dihydrolipoyllysine-residue acetyltransferase): ACKRAT_04735.
  3-Methyl-2-oxobutanoic acid => 2-Methylpropanoyl-CoA. 3-Methyl-2-oxobutanoic acid + CoA + NAD+ <=> 2-Methylpropanoyl-CoA + CO2 + NADH + H+ (R01210, EC 1.2.1.25). Catalysed by dihydrolipoyl dehydrogenase: lpdA.
  (S)-3-Methyl-2-oxopentanoic acid => (S)-2-Methylbutanoyl-CoA. (S)-3-Methyl-2-oxopentanoic acid + CoA + NAD+ <=> (S)-2-Methylbutanoyl-CoA + CO2 + NADH + H+ (R03171, EC 1.2.1.25). Catalysed by dihydrolipoyl dehydrogenase: lpdA.
  alpha-Isopropylmalate => (2R,3S)-3-Isopropylmalate. (2R,3S)-3-Isopropylmalate <=> alpha-Isopropylmalate (R10170, EC 4.2.1.33). Catalysed by 3-isopropylmalate/(R)-2-methylmalate dehydratase large subunit: leuC; 3-isopropylmalate/(R)-2-methylmalate dehydratase small subunit: leuD.
  (2R,3S)-3-Isopropylmalate => 4-Methyl-2-oxopentanoate. (2R,3S)-3-Isopropylmalate + NAD+ <=> 4-Methyl-2-oxopentanoate + CO2 + NADH + H+ (R10052, EC 1.1.1.85). Catalysed by 3-isopropylmalate dehydrogenase: leuB.
  4-Methyl-2-oxopentanoate => 3-Methylbutanoyl-CoA. 4-Methyl-2-oxopentanoate + CoA + NAD+ <=> 3-Methylbutanoyl-CoA + CO2 + NADH + H+ (R01651, EC 1.2.1.25). Catalysed by dihydrolipoyl dehydrogenase: lpdA.
  2-(2'-Methylthio)ethylmalic acid <=> 3-(2'-Methylthio)ethylmalic acid (R08620, EC 4.2.1.170). Catalysed by 3-isopropylmalate/(R)-2-methylmalate dehydratase large subunit: leuC.
  2-(3'-Methylthio)propylmalic acid <=> 3-(3'-Methylthio)propylmalic acid (R08624, EC 4.2.1.170). Catalysed by 3-isopropylmalate/(R)-2-methylmalate dehydratase large subunit: leuC.
  2-(4'-Methylthio)butylmalic acid <=> 3-(4'-Methylthio)butylmalic acid (R08628, EC 4.2.1.170). Catalysed by 3-isopropylmalate/(R)-2-methylmalate dehydratase large subunit: leuC.
  2-(5'-Methylthio)pentylmalic acid <=> 3-(5'-Methylthio)pentylmalic acid (R08634, EC 4.2.1.170). Catalysed by 3-isopropylmalate/(R)-2-methylmalate dehydratase large subunit: leuC.
  2-(6'-Methylthio)hexylmalic acid <=> 3-(6'-Methylthio)hexylmalic acid (R08641, EC 4.2.1.170). Catalysed by 3-isopropylmalate/(R)-2-methylmalate dehydratase large subunit: leuC.
  2-(7'-Methylthio)heptylmalic acid <=> 3-(7'-Methylthio)heptylmalic acid (R08645, EC 4.2.1.170). Catalysed by 3-isopropylmalate/(R)-2-methylmalate dehydratase large subunit: leuC.

Modules complete in this genome:
  Valine/isoleucine biosynthesis, pyruvate => valine / 2-oxobutanoate => isoleucine (M00019)
  Citrate cycle, first carbon oxidation, oxaloacetate => 2-oxoglutarate (M00010)
  Citrate cycle, second carbon oxidation, 2-oxoglutarate => oxaloacetate (M00011)
  Leucine biosynthesis, 2-oxoisovalerate => 2-oxoisocaproate (M00432)
